Biosynthesis of nucleotide sugars - Chlamydia trachomatis L2/25667R
KEGG pathway ctrr01250
Organism: Chlamydia trachomatis L2/25667R (Prokaryotes > Bacteria > Chlamydiota > Chlamydia)
The steps and any description are KEGG's general ones. This genome's genes are matched to them by orthology.
Only part of this genome's gene assignments is listed here.
Class: Pathway map

UDP-MurNAc biosynthesis, Fru-6P => UDP-MurNAc (module M00995, complete in this genome):
(1) D-Fructose 6-phosphate => D-Glucosamine 6-phosphate. L-Glutamine + D-Fructose 6-phosphate <=> L-Glutamate + D-Glucosamine 6-phosphate (R00768, EC 2.6.1.16). Catalysed by glutamine---fructose-6-phosphate transaminase (isomerizing): L225667R_00869.
(2) D-Glucosamine 6-phosphate => alpha-D-Glucosamine 1-phosphate. alpha-D-Glucosamine 1-phosphate <=> D-Glucosamine 6-phosphate (R02060, EC 5.4.2.10). Catalysed by phosphoglucosamine mutase: L225667R_00868.
(3) alpha-D-Glucosamine 1-phosphate => N-Acetyl-alpha-D-glucosamine 1-phosphate. Acetyl-CoA + alpha-D-Glucosamine 1-phosphate <=> CoA + N-Acetyl-alpha-D-glucosamine 1-phosphate (R05332, EC 2.3.1.157). Catalysed by bifunctional UDP-N-acetylglucosamine pyrophosphorylase / glucosamine-1-phosphate N-acetyltransferase: L225667R_00662.
(4) N-Acetyl-alpha-D-glucosamine 1-phosphate => UDP-N-acetyl-alpha-D-glucosamine. UTP + N-Acetyl-alpha-D-glucosamine 1-phosphate <=> Diphosphate + UDP-N-acetyl-alpha-D-glucosamine (R00416, EC 2.7.7.23). Catalysed by UDP-N-acetylglucosamine/UDP-N-acetylgalactosamine diphosphorylase: L225667R_00757; bifunctional UDP-N-acetylglucosamine pyrophosphorylase / glucosamine-1-phosphate N-acetyltransferase: L225667R_00662.
(5) UDP-N-acetyl-alpha-D-glucosamine => UDP-N-acetyl-3-(1-carboxyvinyl)-D-glucosamine. Phosphoenolpyruvate + UDP-N-acetyl-alpha-D-glucosamine <=> UDP-N-acetyl-3-(1-carboxyvinyl)-D-glucosamine + Orthophosphate (R00660, EC 2.5.1.7). Catalysed by UDP-N-acetylglucosamine 1-carboxyvinyltransferase: L225667R_00477.
(6) UDP-N-acetyl-3-(1-carboxyvinyl)-D-glucosamine => UDP-N-acetylmuramate. UDP-N-acetylmuramate + NAD+ <=> UDP-N-acetyl-3-(1-carboxyvinyl)-D-glucosamine + NADH + H+ (R03191, EC 1.3.1.98). Catalysed by UDP-N-acetylmuramate dehydrogenase: L225667R_00885. Alternatively: UDP-N-acetylmuramate + NADP+ <=> UDP-N-acetyl-3-(1-carboxyvinyl)-D-glucosamine + NADPH + H+ (R03192, EC 1.3.1.98). Catalysed by UDP-N-acetylmuramate dehydrogenase: L225667R_00885.

CMP-KDO biosynthesis, ribulose-5P => CMP-KDO (module M00063, partly present):
(1) D-Ribulose 5-phosphate => D-Arabinose 5-phosphate. D-Arabinose 5-phosphate <=> D-Ribulose 5-phosphate (R01530, EC 5.3.1.13). Catalysed by arabinose-5-phosphate isomerase: L225667R_00415.
(2) D-Arabinose 5-phosphate => 3-Deoxy-D-manno-octulosonate 8-phosphate. 3-Deoxy-D-manno-octulosonate 8-phosphate + Orthophosphate <=> Phosphoenolpyruvate + D-Arabinose 5-phosphate + H2O (R03254, EC 2.5.1.55). Catalysed by 2-dehydro-3-deoxyphosphooctonate aldolase (KDO 8-P synthase): L225667R_00691.
(3) 3-Deoxy-D-manno-octulosonate 8-phosphate => 3-Deoxy-D-manno-octulosonate. Reaction R03350.
(4) 3-Deoxy-D-manno-octulosonate => CMP-3-deoxy-D-manno-octulosonate. CTP + 3-Deoxy-D-manno-octulosonate <=> Diphosphate + CMP-3-deoxy-D-manno-octulosonate (R03351, EC 2.7.7.38). Catalysed by 3-deoxy-manno-octulosonate cytidylyltransferase (CMP-KDO synthetase): L225667R_00184.

Further reactions:
  D-Mannose 6-phosphate <=> D-Mannose 1-phosphate (R01818, EC 5.4.2.8). Catalysed by phosphomannomutase: L225667R_00301.
  N-Acetyl-alpha-D-galactosamine 1-phosphate => UDP-N-acetyl-D-galactosamine. UTP + N-Acetyl-alpha-D-galactosamine 1-phosphate <=> Diphosphate + UDP-N-acetyl-D-galactosamine (R10183, EC 2.7.7.83). Catalysed by UDP-N-acetylglucosamine/UDP-N-acetylgalactosamine diphosphorylase: L225667R_00757.
  D-Glucose 1-phosphate => ADP-glucose. ATP + D-Glucose 1-phosphate <=> Diphosphate + ADP-glucose (R00948, EC 2.7.7.27). Catalysed by glucose-1-phosphate adenylyltransferase: L225667R_00516.
  alpha-D-Glucose 6-phosphate <=> D-Fructose 6-phosphate (R13199, EC 5.3.1.9). Catalysed by glucose-6-phosphate isomerase: L225667R_00393.

Modules complete in this genome:
  UDP-GlcNAc biosynthesis, prokaryotes, Fru-6P => UDP-GlcNAc (M00909)
  UDP-MurNAc biosynthesis, Fru-6P => UDP-MurNAc (M00995)
